Drug metabolism - other enzymes in [Clostridium] clostridioforme 2 (metagenomic species pangenome msp_0135)
Subsystem of Gut microbiome atlas model msp_0135, a genome-scale metabolic model of [Clostridium] clostridioforme 2 (metagenomic species pangenome msp_0135). It holds 7 reactions.
The model file names no subsystems; reactions are grouped by the subsystem or pathway that their identifiers have in BiGG, VMH, KEGG or MetaCyc, so a group may be only a fragment of its pathway.

1. 5'-deoxy-5-fluorocytidine aminohydrolase, EC 3.5.4.5
   NH3 + Doxifluridine => H2O + H+ + 5'-Deoxy-5-fluorocytidine  (cytosol)

2. 5,6-dihydro-5-fluorouracil amidohydrolase, EC 3.5.2.2
   H2O + 5-Fluorodihydrouracil => H+ + 2-Fluoro-3-ureidopropionic acid  (cytosol)

3. 5-fluorouridine:phosphate alpha-D-ribosyltransferase, EC 2.4.2.3
   Ribose 1-phosphate + 5-FU <=> Phosphate + H+ + 5-Fluorouridine  (cytosol)

4. ATP:5-fluorouridine 5'-phosphotransferase, EC 2.7.1.48
   ATP + 5-Fluorouridine <=> ADP + 5-Fluorouridine monophosphate  (cytosol)

5. 5-fluorouridine monophosphate:diphosphate, EC 2.4.2.10
   PRPP + 5-FU => PPi + 5-Fluorouridine monophosphate  (cytosol)

6. 6-thioinosine 5'-monophosphate:NAD+ oxidoreductase, EC 1.1.1.205
   H2O + NAD + 6-Thioinosine 5'-monophosphate <=> NADH + H+ + 6-Thioxanthine 5'-monophosphate  (cytosol)

7. 6-thioxanthine 5'-monophosphate:L-glutamine amido-ligase, EC 6.3.5.2
   PPi + AMP + L-Glutamate + H+ + 6-Thioguanosine monophosphate => H2O + ATP + L-Glutamine + 6-Thioxanthine 5'-monophosphate  (cytosol)